Francisella_tularensis_subsp._novicida_U112_SEED_model (yw595/SEED), a genome-scale metabolic model of Francisella tularensis subsp. novicida U112: subsystems with one or two reactions

Inositol catabolism
1. myo-Inositol 4-phosphate phosphahydrolase (rxn00882), EC 3.1.3.25
   H2O + Inositol 4-phosphate => Phosphate + H+ + L-Inositol  (cytosol)
   Genes: peg.1322
2. 1D-myo-Inositol 3-phosphate phosphahydrolase (rxn00883), EC 3.1.3.25
   H2O + Inositol 3-phosphate => Phosphate + H+ + L-Inositol  (cytosol)
   Genes: peg.1322

Fermentations: Mixed acid
1. ATP:acetate phosphotransferase (rxn00225), EC 2.7.2.15
   ATP + Acetate + H+ <=> ADP + Acetylphosphate  (cytosol)
   Genes: peg.124

Acetyl-CoA fermentation to Butyrate
1. (S)-3-Hydroxybutanoyl-CoA:NAD+ oxidoreductase (rxn01451), EC 1.1.1.35
   NAD + (S)-3-Hydroxybutyryl-CoA <=> NADH + H+ + Acetoacetyl-CoA  (cytosol)
   Genes: peg.1411

Butanol Biosynthesis
1. (S)-3-Hydroxybutanoyl-CoA hydro-lyase (rxn02167), EC 4.2.1.17
   (S)-3-Hydroxybutyryl-CoA <=> H2O + Crotonyl-CoA  (cytosol)
   Genes: peg.1411
2. Butanoyl-CoA:(acceptor) 2,3-oxidoreductase (rxn00868), EC 1.3.1.44
   NADH + H+ + Crotonyl-CoA => NAD + Butyryl-CoA  (cytosol)
   Genes: peg.1410

Pyruvate Alanine Serine Interconversions
1. L-serine ammonia-lyase (rxn00165), EC 4.3.1.15
   L-Serine => NH3 + Pyruvate  (cytosol)
   Genes: peg.742

Alanine biosynthesis
1. L-Valine:2-oxoglutarate aminotransferase (rxn00903), EC 2.6.1.6
   2-Oxoglutarate + L-Valine <=> L-Glutamate + 3-Methyl-2-oxobutanoate  (cytosol)
   Genes: peg.62
2. L-Alanine racemase (rxn00283), EC 5.1.1.1
   L-Alanine <=> D-Alanine  (cytosol)
   Genes: (peg.318) or (peg.738)

Threonine degradation
1. Succinyl-CoA:glycine C-succinyl-transferase(decarboxylating) (rxn00274), EC 2.3.1.37
   Acetyl-CoA + Glycine <=> CoA + L-2-Amino-acetoacetate  (cytosol)
   Genes: peg.617
2. L-Threonine:NAD+ oxidoreductase (rxn01068), EC 1.1.1.103
   NAD + L-Threonine <=> NADH + H+ + L-2-Amino-acetoacetate  (cytosol)
   Genes: peg.616

Methicillin resistance in Staphylococci
1. UDP-N-acetylmuramoyl-L-alanyl-D-glutamate:meso-2,6- (rxn02011), EC 6.3.2.13
   ATP + meso-2,6-Diaminopimelate + UDP-N-acetylmuramoyl-L-alanyl-D-glutamate => ADP + Phosphate + H+ + UDP-N-acetylmuramoyl-L-alanyl-D-gamma-glutamyl-meso-2-6-diaminopimelate  (cytosol)
   Genes: peg.512

D-ribose utilization
1. ATP:D-ribose 5-phosphotransferase (rxn00772), EC 2.7.1.15
   ATP + D-Ribose <=> ADP + ribose-5-phosphate  (cytosol)
   Genes: (peg.1192) or (peg.1733)
2. D-Ribose-5-phosphate ketol-isomerase (rxn00777), EC 5.3.1.6
   ribose-5-phosphate <=> D-Ribulose5-phosphate  (cytosol)
   Genes: peg.1172

Carotenoids
1. Dimethylallyl-diphosphate:isopentenyl-diphosphate (rxn01213), EC 2.5.1.10
   Isopentenyldiphosphate + DMAPP => PPi + Geranyldiphosphate  (cytosol)
   Genes: peg.912
2. Geranyl-diphosphate:isopentenyl-diphosphate geranyltrans-transferase (rxn01466), EC 2.5.1.10
   Isopentenyldiphosphate + Geranyldiphosphate => PPi + Farnesyldiphosphate  (cytosol)
   Genes: peg.912

Fermentations: Lactate
1. (R)-Lactate:NAD+ oxidoreductase (rxn00500), EC 1.1.1.28
   NAD + D-Lactate <=> NADH + Pyruvate + H+  (cytosol)
   Genes: peg.1722

Inorganic Sulfur Assimilation
1. ATP:sulfate adenylyltransferase (rxn00379), EC 2.7.7.4
   ATP + Sulfate + H+ <=> PPi + APS  (cytosol)
   Genes: (peg.917) or (peg.920)
2. ATP:adenylylsulfate 3'-phosphotransferase (rxn00361), EC 2.7.1.25
   ATP + APS <=> ADP + 3-phosphoadenylylsulfate  (cytosol)
   Genes: peg.916

Valine degradation
1. 3-Hydroxy-2-methylpropanoate:NAD+ oxidoreductase (rxn01480), EC 1.1.1.31
   NAD + 3-Hydroxyisobutyrate <=> NADH + H+ + 3-Oxo-2-methylpropanoate  (cytosol)
   Genes: peg.1411
2. (S)-3-Hydroxyisobutyryl-CoA hydro-lyase (rxn02949), EC 4.2.1.17
   H2O + Methacrylyl-CoA <=> (S)-3-Hydroxyisobutyryl-CoA  (cytosol)
   Genes: peg.1411

Lysine degradation
1. L-Lysine 2,3-aminomutase (rxn00321), EC 5.4.3.2
   L-Lysine <=> L-beta-Lysine  (cytosol)
   Genes: peg.715
2. L-Lysine carboxy-lyase (rxn00322), EC 4.1.1.18
   L-Lysine + H+ => CO2 + Cadaverine  (cytosol)
   Genes: peg.497

Arginine and Ornithine Degradation
1. L-1-Pyrroline-5-carboxylate:NAD+ oxidoreductase (rxn00503), EC 1.5.1.12
   2 H2O + NAD + 1-Pyrroline-5-carboxylate <=> NADH + L-Glutamate + H+  (cytosol)
   Genes: peg.1119
2. L-Ornithine ammonia-lyase(cyclizing) (rxn00471), EC 4.3.1.12
   Ornithine => NH3 + H+ + L-Proline  (cytosol)
   Genes: peg.1417

Nudix proteins (nucleoside triphosphate hydrolases)
1. dUTP nucleotidohydrolase (rxn01519), EC 3.6.1.23
   H2O + dUTP => PPi + dUMP  (cytosol)
   Genes: peg.236

One-carbon metabolism by tetrahydropterines
1. 10-Formyltetrahydrofolate amidohydrolase (rxn00691), EC 3.5.1.10
   H2O + 10-Formyltetrahydrofolate => Formate + H+ + Tetrahydrofolate  (cytosol)
   Genes: peg.620
2. 5-Formyltetrahydrofolate cyclo-ligase (ADP-forming) (rxn01653), EC 6.3.3.2
   ATP + 5-Formyltetrahydrofolate => ADP + Phosphate + 5-10-Methenyltetrahydrofolate  (cytosol)
   Genes: peg.1221

Serine Biosynthesis
1. 3-Phospho-D-glycerate:NAD+ 2-oxidoreductase (rxn01101), EC 1.1.1.95
   NAD + 3-Phosphoglycerate <=> NADH + H+ + 3-Phosphonooxypyruvate  (cytosol)
   Genes: peg.1231
2. 3-Phosphoserine:2-oxoglutarate aminotransferase (rxn02914), EC 2.6.1.52
   2-Oxoglutarate + phosphoserine <=> L-Glutamate + 3-Phosphonooxypyruvate  (cytosol)
   Genes: peg.945

Threonine anaerobic catabolism gene cluster
1. ATP:acetate phosphotransferase (rxn00985), EC 2.7.2.1
   ATP + H+ + Propionate <=> ADP + Propionyl phosphate  (cytosol)
   Genes: peg.124

Thiamin biosynthesis
1. ATP:thiamin pyrophosphotransferase (rxn00440), EC 2.7.6.2
   ATP + Thiamin <=> AMP + TPP  (cytosol)
   Genes: peg.653

N-linked Glycosylation in Bacteria
1. UDPglucose 4-epimerase (rxn00214), EC 5.1.3.2
   UDP-glucose <=> UDP-galactose  (cytosol)
   Genes: (peg.1201) or (peg.1398)

Protein Acetylation and Deacetylation in Bacteria
1. Acetate:CoA ligase (AMP-forming) (rxn00175), EC 6.2.1.1
   ATP + CoA + Acetate + H+ <=> PPi + AMP + Acetyl-CoA  (cytosol)
   Genes: peg.722

Biphenyl Degradation
1. 2-oxopent-4-enoate hydratase (rxn01893), EC 4.2.1.80
   H2O + Oxopent-4-enoate => 4-Hydroxy-2-oxovalerate  (cytosol)
   Genes: peg.890

Di-Inositol-Phosphate biosynthesis
1. myo-Inositol 1-phosphate phosphahydrolase (rxn00881), EC 3.1.3.25
   H2O + Inositol 1-phosphate => Phosphate + H+ + L-Inositol  (cytosol)
   Genes: peg.1322

Methylcitrate cycle
1. Propanoate:CoA ligase (AMP-forming) (rxn00986), EC 6.2.1.1
   PPi + Propionyladenylate => ATP + H+ + Propionate  (cytosol)
   Genes: peg.722
2. Propinol adenylate:CoA ligase (AMP-forming) (rxn00675), EC 6.2.1.1
   CoA + Propionyladenylate => AMP + Propionyl-CoA  (cytosol)
   Genes: peg.722

Polyamine Metabolism
1. Methylthioadenosine methylthioribohydrolase (rxn01021), EC 3.2.2.9
   H2O + 5-Methylthioadenosine <=> Adenine + 5-Methylthio-D-ribose  (cytosol)
   Genes: peg.487

Protection from Reactive Oxygen Species
1. Superoxide:superoxide oxidoreductase (rxn00206), EC 1.15.1.1
   2 O2- => O2 + H2O2  (cytosol)
   Genes: peg.1611
2. hydrogen-peroxide:hydrogen-peroxide oxidoreductase (rxn00006), EC 1.11.1.21, 1.11.1.6
   2 H2O2 => 2 H2O + O2  (cytosol)
   Genes: peg.624

Leucine Degradation and HMG-CoA Metabolism
1. L-Leucine:2-oxoglutarate aminotransferase (rxn00806), EC 2.6.1.6
   2-Oxoglutarate + L-Leucine <=> L-Glutamate + 4MOP  (cytosol)
   Genes: peg.62

Phenylalanine synthesis
1. Prephenate hydro-lyase (decarboxylating) (rxn01000), EC 4.2.1.91
   H+ + Prephenate => H2O + CO2 + Phenylpyruvate  (cytosol)
   Genes: peg.740

Glycerolipid and Glycerophospholipid Metabolism in Bacteria
1. ATP:(R)-glycerate 3-phosphotransferase (rxn01102), EC 2.7.1.31
   ATP + Glycerate <=> ADP + 3-Phosphoglycerate  (cytosol)
   Genes: peg.665

Glutathione synthesis
1. L-Glutamate:L-cysteine gamma-ligase (ADP-forming) (rxn00646), EC 6.3.2.2
   ATP + L-Glutamate + L-Cysteine => ADP + Phosphate + H+ + gamma-Glutamylcysteine  (cytosol)
   Genes: peg.280
2. gamma-L-Glutamyl-L-cysteine:glycine ligase (ADP-forming) (rxn00351), EC 6.3.2.3
   ATP + Glycine + gamma-Glutamylcysteine => ADP + Phosphate + GSH + H+  (cytosol)
   Genes: peg.797

Trehalose Uptake and Utilization
1. alpha,alpha-Trehalose glucohydrolase (rxn00007), EC 3.2.1.28
   H2O + TRHL <=> 2 D-Glucose  (cytosol)
   Genes: peg.1304

LOS core oligosaccharide biosynthesis
1. sedoheptulose 7-phosphate isomerase (rxn03917), EC 5.-.-.-
   Sedoheptulose7-phosphate <=> D-Glycero-D-manno-heptose7-phosphate  (cytosol)
   Genes: peg.102

Menaquinone and Phylloquinone Biosynthesis
1. O-Succinylbenzoate:CoA ligase (AMP-forming) (rxn02831), EC 6.2.1.26
   ATP + CoA + H+ + Succinylbenzoate => PPi + AMP + Succinylbenzoyl-CoA  (cytosol)
   Genes: peg.813
2. rxn04674, EC 2.1.1.-
   S-Adenosyl-L-methionine + Demethylphylloquinone => S-Adenosyl-homocysteine + H+ + Vitamin K1  (cytosol)
   Genes: peg.461

Mannose Metabolism
1. D-Mannose 6-phosphate 1,6-phosphomutase (rxn01329), EC 5.4.2.8
   D-mannose-6-phosphate <=> D-Mannose1-phosphate  (cytosol)
   Genes: peg.1389

Calvin-Benson cycle
1. Sedoheptulose 1,7-bisphosphate D-glyceraldehyde-3-phosphate-lyase (rxn01334), EC 4.1.2.13
   Sedoheptulose 1,7-bisphosphate <=> Glycerone-phosphate + D-Erythrose4-phosphate  (cytosol)
   Genes: peg.1305

Siderophore enterobactin biosynthesis and ferric enterbactin transport
1. Isochorismate pyruvate-hydrolase (rxn02177), EC 3.3.2.1
   H2O + Isochorismate => Pyruvate + 2,3-Dihydroxy-2,3-dihydrobenzoate  (cytosol)
   Genes: peg.1086

Serine-glyoxylate cycle
1. 5,10-Methenyltetrahydrofolate 5-hydrolase(decyclizing) (rxn01211), EC 6.3.4.3
   H2O + 5-10-Methenyltetrahydrofolate <=> H+ + 10-Formyltetrahydrofolate  (cytosol)
   Genes: peg.417

Propanediol utilization
1. acetyl-CoA:phosphate acetyltransferase (rxn00670), EC 2.3.1.8
   Phosphate + H+ + Propionyl-CoA <=> CoA + Propionyl phosphate  (cytosol)
   Genes: peg.125

Catechol branch of beta-ketoadipate pathway
1. 2,5-Dihydro-5-oxofuran-2-acetate lyase (decyclizing) (rxn02782), EC 5.5.1.1
   Muconolactone <=> H+ + cis,cis-Muconate  (cytosol)
   Genes: peg.693

Respiratory dehydrogenases 1
1. (S)-Lactate:ferricytochrome-c 2-oxidoreductase (rxn00145), EC 1.1.2.3
   2 Cytochrome c3+ + L-Lactate <=> Pyruvate + 2 H+ + 2 Cytochrome c2+  (cytosol)
   Genes: (peg.218) or (peg.981)

tRNA processing
1. Uracil hydro-lyase (adding D-ribose 5-phosphate) (rxn00776), EC 4.2.1.70
   Uracil + ribose-5-phosphate <=> H2O + Pseudouridine 5'-phosphate  (cytosol)
   Genes: (peg.1246 and peg.1625 and peg.935) or (peg.1434 and peg.888)

dTDP-rhamnose synthesis
1. dTDPglucose 4,6-hydro-lyase (rxn01997), EC 4.2.1.46
   dTDPglucose => H2O + dTDP-4-oxo-6-deoxy-D-glucose  (cytosol)
   Genes: peg.1391

Glu-tRNA(Gln) transamidation
1. L-Glutamate:tRNA(Glu) ligase (AMP-forming) (rxn06937), EC 6.1.1.24
   ATP + L-Glutamate + H+ + tRNA-Glu => PPi + AMP + L-Glutamyl-tRNA-Glu  (cytosol)
   Genes: peg.223

Glycolate, glyoxylate interconversions
1. 2-Phosphoglycolate phosphohydrolase (rxn00980), EC 3.1.3.18
   H2O + 2-Phosphoglycolate => Phosphate + H+ + Glycolate  (cytosol)
   Genes: peg.574

Chorismate Synthesis
1. Chorismate pyruvatemutase (rxn01256), EC 5.4.99.5
   Chorismate => Prephenate  (cytosol)
   Genes: (peg.33) or (peg.349)

tRNA modification Archaea Henri
1. GTP 7,8-8,9-dihydrolase (rxn00299), EC 3.5.4.16
   H2O + GTP => Formate + H+ + 7,8-Dihydroneopterin 3'-triphosphate  (cytosol)
   Genes: peg.822

Methionine Salvage
1. 5'-Methylthioadenosine:orthophosphate (rxn01022), EC 2.4.2.28
   Phosphate + H+ + 5-Methylthioadenosine <=> Adenine + methylthioribose-1-phosphate  (cytosol)
   Genes: (peg.811) or (peg.889)